# De Novo Triacylglycerol Biosynthesis TG(14:1(9Z)/18:2(9Z,12Z)/18:3(6Z,9Z,12Z)) (SMP0064513, PW065523)

Organism: Mus musculus
Category: Metabolite Pathway / Metabolic
Propagated by homology from SMP0020948

## Reactions
1. NADH + Dihydroxyacetone phosphate + Hydrogen Ion => NAD + Glycerol 3-phosphate; catalyst: Glycerol-3-phosphate dehydrogenase [NAD(+)], cytoplasmic (Gpd1)
2. Myristoleoyl-CoA + Glycerol 3-phosphate => Coenzyme A + LPA(14:1(9Z)/0:0); catalyst: Glycerol-3-phosphate acyltransferase 1, mitochondrial (Gpam)
3. Transport: LPA(14:1(9Z)/0:0) [Mitochondrial Outer Membrane] => LPA(14:1(9Z)/0:0) [Endoplasmic Reticulum Membrane]
4. Linoleoyl-CoA + LPA(14:1(9Z)/0:0) => Coenzyme A + PA(14:1(9Z)/18:2(9Z,12Z)); catalyst: 1-acyl-sn-glycerol-3-phosphate acyltransferase beta (Agpat2)
5. Water + PA(14:1(9Z)/18:2(9Z,12Z)) => DG(14:1(9Z)/18:2(9Z,12Z)/0:0) + Phosphate; catalyst: Phosphatidate phosphatase LPIN1 (Lpin1)
6. DG(14:1(9Z)/18:2(9Z,12Z)/0:0) + gamma-Linolenoyl-CoA => Coenzyme A + TG(14:1(9Z)/18:2(9Z,12Z)/18:3(6Z,9Z,12Z)); catalyst: Diacylglycerol O-acyltransferase 1 (Dgat1)

## Linked pathways
Glycolysis via Dihydroxyacetone phosphate

## Proteins
Diacylglycerol O-acyltransferase 1 (Dgat1, Q9Z2A7); Glycerol-3-phosphate acyltransferase 1, mitochondrial (Gpam, Q61586); Phosphatidate phosphatase LPIN1 (Lpin1, Q91ZP3); 1-acyl-sn-glycerol-3-phosphate acyltransferase beta (Agpat2, Q8K3K7); Glycerol-3-phosphate dehydrogenase [NAD(+)], cytoplasmic (Gpd1, P13707)

## Metabolites
Coenzyme A; DG(14:1(9Z)/18:2(9Z,12Z)/0:0); Dihydroxyacetone phosphate; Glycerol 3-phosphate; Hydrogen Ion; LPA(14:1(9Z)/0:0); Linoleoyl-CoA; Myristoleoyl-CoA; NAD; NADH; PA(14:1(9Z)/18:2(9Z,12Z)); Phosphate; TG(14:1(9Z)/18:2(9Z,12Z)/18:3(6Z,9Z,12Z)); Water; gamma-Linolenoyl-CoA

## Summary
A triglyceride (TG, triacylglycerol, TAG, or triacylglyceride) is an ester derived from glycerol and three fatty acids. Triglycerides are the main constituents of body fat in humans and other animals, as well as vegetable fat. They are also present in the blood to enable the bidirectional transference of adipose fat and blood glucose from the liver, and are a major component of human skin oils (Wikipedia). De novo biosynthesis of triglycerides is also known as the phosphatidic acid pathway, and it is mainly associated with the liver and adipose tissue. All membrane-localized enzymes are coloured dark green in the image. First, dihydroxyacetone phosphate (or glycerone phosphate) from glycolysis is used by the cytosolic enzyme glycerol-3-phosphate dehydrogenase [NAD(+)] to synthesize sn-glycerol 3-phosphate. Second, the mitochondrial outer membrane enzyme glycerol-3-phosphate acyltransferase esterifies an acyl-group to the sn-1 position of sn-glycerol 3-phosphate to form 1-acyl-sn-glycerol 3-phosphate (lysophosphatidic acid or LPA). The next three steps are localized to the endoplasmic reticulum membrane. The enzyme 1-acyl-sn-glycerol-3-phosphate acyltransferase converts LPA into phosphatidic acid (1,2-diacyl-sn-glycerol 3-phosphate) by esterifying an acyl-group to the sn-2 position of the glycerol backbone. Next, magnesium-dependent phosphatidate phosphatase catalyzes the conversion of phosphatidic acid into diacylglycerol. Last, the enzyme diacylglycerol O-acyltransferase synthesizes triacylglycerol from diacylglycerol and a fatty acyl-CoA.

## References
PMID 8944226, PMID 3027100, PMID 3755721, PMID 3015943, PMID 11792863, PMID 11138012, PMID 16141072